EMBL GEMs Bifidobacterium adolescentis ATCC 15703: genome-scale metabolic model of Bifidobacterium adolescentis ATCC 15703
Built automatically with CarveMe from the RefSeq genome (Machado et al. 2018, PMID 30192979).

The model has 1024 reactions, 780 metabolites and 435 genes. Metabolites by compartment: cytosol 537, periplasm 123, extracellular space 120.
The model file names no subsystems; reactions are grouped by the subsystem or pathway that their identifiers have in BiGG, VMH, KEGG or MetaCyc, so a group may be only a fragment of its pathway.

Subsystems (reactions, genes):
- Exchange and demand reactions: 121, 0
- Transport, Inner Membrane: 85, 32
- Glycerophospholipid metabolism: 80, 8
- Transport: 68, 47
- Nucleotide Salvage Pathway: 58, 29
- Cell Envelope Biosynthesis: 56, 29
- Cofactor and Prosthetic Group Biosynthesis: 55, 43
- Alternate Carbon Metabolism: 54, 43
- Transport, Outer Membrane Porin: 31, 2
- Transport, extracellular: 27, 17
- Inorganic Ion Transport and Metabolism: 26, 11
- Purine and Pyrimidine Biosynthesis: 24, 25
- Methionine Metabolism: 21, 12
- Tyrosine, Tryptophan, and Phenylalanine Metabolism: 20, 19
- Glycolysis / Gluconeogenesis: 19, 22
- Valine, leucine, and isoleucine metabolism: 15, 10
- Reactions with no subsystem: 15, 7
- Arginine and proline metabolism: 14, 12
- Murein Recycling: 11, 1
- Folate Metabolism: 11, 6
- Threonine and Lysine Metabolism: 10, 10
- Histidine metabolism: 10, 9
- Pentose phosphate pathway: 10, 9
- Murein Biosynthesis: 10, 3
- Citric Acid Cycle: 9, 7
- Cysteine Metabolism: 8, 6
- Carbohydrates and related molecules: 8, 5
- Pyruvate metabolism: 7, 7
- 4 hydroxyphenylacetate catabolism: 6, 1
- Alanine and Aspartate Metabolism: 6, 10
- Glycine and Serine Metabolism: 6, 9
- Nitrogen metabolism: 5, 2
- Polyprenyl Metabolism: 5, 2
- Vitamins and Cofactor Biosynthesis: 5, 3
- Methylglyoxal Metabolism: 4, 6
- Oxidative Phosphorylation: 4, 6
- Xylan Metabolism: 4, 2
- Lipopolysaccharide Biosynthesis / Recycling: 4, 0
- Amino acids and related molecules: 3, 1
- Nucleotide Metabolism: 3, 3
- Starch and sucrose metabolism: 3, 6
- Pyrimidine metabolism: 3, 1
- Transport, Outer Membrane: 3, 1
- Anaplerotic Reactions: 3, 3
- PHAs Metabolism: 2, 0
- Tyrosine metabolism: 2, 1
- Membrane Lipid Metabolism: 2, 0
- Nucleotides: 2, 1
- Aromatic Compound degradation: 2, 0
- Folate biosynthesis: 2, 1
- Fructose and mannose metabolism: 2, 2
- Galactose metabolism: 2, 2
- Glucan Metabolism: 2, 2
- Glutamate metabolism: 2, 3
- Glycine, serine, alanine, and threonine metabolism: 2, 2
- Energy Metabolism: 2, 0
- Mannitol Metabolism: 2, 1
- Biomass and maintenance functions: 2, 2
- Amino Acid Metabolism: 2, 4
- Sulfur metabolism: 2, 0
- TCA cycle: 2, 2
- Gluconeogenesis: 2, 0
- Respiration: 2, 2
- Pentose and glucuronate interconversions: 2, 1
- Aminosugars metabolism: 1, 1
- Purine metabolism (De novo): 1, 2
- IMP Biosynthesis: 1, 0
- Stickland Reaction: 1, 0
- Glycerolipid metabolism: 1, 1
- Purine metabolism: 1, 0
- ARG transport: 1, 0
- Cellulose Metabolism: 1, 1
- Fatty acid activation: 1, 2
- Phosphate and sulfur: 1, 0
- Membrane bioenergetics: 1, 1
- Glyoxylate Metabolism: 1, 1
- Calvin cycle/Pentose phosphate pathway: 1, 0
- Butanoate metabolism: 1, 1
- Citrate cycle (TCA cycle): 1, 0
- Laminarine Metabolism: 1, 2
- Photosynthesis: 1, 1
- Inositol phosphate metabolism: 1, 1
- Wood Ljungadhl Pathway: 1, 0
- NAD Metabolism: 1, 1
- Nicotinate and nicotinamide metabolism: 1, 1
- Fatty Acid Metabolism: 1, 0
- Nucleotides and nucleic acids: 1, 1
- Starch metabolism: 1, 1
- Raffinose Metabolism: 1, 2
- Alternate Carbon source: 1, 1
- Secondary transporters: 1, 0
- Glycogen and sucrose metabolism: 1, 0
- Glyoxylate and dicarboxylate metabolism: 1, 0
- Oxidoreduction of electron transfer metabolites: 1, 0
- Lipopolysaccharide biosynthesis: 1, 1
- ATP-driven transport: 1, 5
- Thiamine metabolism: 1, 2
- Tryptophan metabolism: 1, 2

Biomass reaction Biomass reaction: 0.000215957 10-Formyltetrahydrofolate + 0.497466 L-Alanine + 0.000215957 S-Adenosyl-L-methionine + 0.286451 L-Arginine + 0.233442 L-Asparagine + 0.233442 L-Aspartate + 52.4155 ATP + 0.00504062 Calcium + 0.00504062 Chloride + 0.000557809 Coenzyme A + 9.68419e-05 Co2+ + 0.129292 CTP + 0.000686609 Cu2+ + 0.0886878 L-Cysteine + 0.0253397 DATP + 0.0261638 DCTP + 0.0261638 DGTP + 0.0253397 DTTP + 0.000215957 Flavin adenine dinucleotide oxidized + 0.00650293 Fe2+ + 0.00756142 Fe3+ + 0.254849 L-Glutamine + 0.254849 L-Glutamate + 0.59329 Glycine + 0.208303 GTP + 47.0666 H2O + 0.0917461 L-Histidine + 0.281354 L-Isoleucine + 0.189029 Potassium + 0.436303 L-Leucine + 0.332324 L-Lysine + 0.148832 L-Methionine + 0.00840103 Magnesium + 0.000215957 5,10-Methylenetetrahydrofolate + 0.000669178 Mn2+ + 9.68419e-05 Menaquinol 8 + 0.00177318 Nicotinamide adenine dinucleotide + 0.000432883 Nicotinamide adenine dinucleotide phosphate + 0.179414 L-Phenylalanine + 0.214074 L-Proline + 0.000215957 Pyridoxal 5'-phosphate + 0.000215957 Riboflavin + 0.208977 L-Serine + 0.004201 Sulfate + 0.000215957 5,6,7,8-Tetrahydrofolate + 0.000215957 Thiamine diphosphate + 0.245675 L-Threonine + 0.0550478 L-Tryptophan + 0.133541 L-Tyrosine + 0.0968419 Undecaprenyl-diphospho-N-acetylmuramoyl-(N-acetylglucosamine)-L-ala-D-glu-meso-2,6-diaminopimeloyl-D-ala-D-ala + 0.139553 UTP + 0.409798 L-Valine + 0.000330231 Zinc => 52.2462 ADP + 52.2462 H+ + 52.242 Phosphate + 0.749462 Diphosphate